One subsystem of AGORA2 Lactobacillus casei UW4, a genome-scale metabolic model of Lactobacillus casei UW4, version 2.01: 173 reactions and 139 genes (part 1 of 2).
Reactions are grouped by the subsystem they have in other AGORA2 strains.

1. 2-Demethylmenaquinone 8 uptake via ABC transporter
   2-Demethylmenaquinone 8 [extracellular] + ATP [cytoplasm] + H2O [cytoplasm] → 2-Demethylmenaquinone 8 [cytoplasm] + ADP [cytoplasm] + H+ [cytoplasm] + phosphate [cytoplasm]

2. 4-aminobenzoic acid transport via proton symport
   4-Aminobenzoate [extracellular] + H+ [extracellular] → 4-Aminobenzoate [cytoplasm] + H+ [cytoplasm]

3. Transport of 4-Aminobutyrate  via Proton Symport, Reversible
   4-Aminobutanoate [extracellular] + H+ [extracellular] ⇌ 4-Aminobutanoate [cytoplasm] + H+ [cytoplasm]

4. Acetaldehyde Reversible Transport
   Acetaldehyde [extracellular] ⇌ Acetaldehyde [cytoplasm]

5. N-Acetyl-D-glucosamine transport via PEP:Pyr PTS, EC 2.7.1.69
   N-acetyl-D-glucosamine [extracellular] + Phosphoenolpyruvate [cytoplasm] → N-acetyl-D-glucosamine 6-phosphate(2-) [cytoplasm] + Pyruvate [cytoplasm]
   Genes: unknown genes and A3OG_RS0102435

6. acetate transporter
   Acetate [extracellular] ⇌ Acetate [cytoplasm]

7. Adenosylcobalamin transport via ABC system
   Adenosylcobalamin [extracellular] + ATP [cytoplasm] + H2O [cytoplasm] → Adenosylcobalamin [cytoplasm] + ADP [cytoplasm] + H+ [cytoplasm] + phosphate [cytoplasm]
   Genes: 1051661.3.2212_58.peg

8. L-alanyl-L-aspartate transport via ABC system
   L-alanyl-L-aspartate [extracellular] + ATP [cytoplasm] + H2O [cytoplasm] → ADP [cytoplasm] + L-alanyl-L-aspartate [cytoplasm] + H+ [cytoplasm] + phosphate [cytoplasm]
   Genes: A3OG_RS0101075 or A3OG_RS0110370 or A3OG_RS0101065 or A3OG_RS0110380 or A3OG_RS0101080 or A3OG_RS0110375 or A3OG_RS0101060 or A3OG_RS0111960 or A3OG_RS0110800 or A3OG_RS0110555

9. L-alanyl-L-glutamine transport via ABC system
   L-alanyl-L-glutamine [extracellular] + ATP [cytoplasm] + H2O [cytoplasm] → ADP [cytoplasm] + L-alanyl-L-glutamine [cytoplasm] + H+ [cytoplasm] + phosphate [cytoplasm]
   Genes: A3OG_RS0101075 or A3OG_RS0110370 or A3OG_RS0110380 or A3OG_RS0101065 or A3OG_RS0110375 or A3OG_RS0101080 or A3OG_RS0110800 or A3OG_RS0110555 or A3OG_RS0101060 or A3OG_RS0111960

10. L-alanyl-L-glutamate transport via ABC system
   L-alanyl-L-glutamate [extracellular] + ATP [cytoplasm] + H2O [cytoplasm] → ADP [cytoplasm] + L-alanyl-L-glutamate [cytoplasm] + H+ [cytoplasm] + phosphate [cytoplasm]
   Genes: A3OG_RS0101075 or A3OG_RS0110370 or A3OG_RS0110380 or A3OG_RS0101065 or A3OG_RS0110375 or A3OG_RS0101080 or A3OG_RS0110555 or A3OG_RS0110800 or A3OG_RS0111960 or A3OG_RS0101060

11. L-alanylglycine transport via ABC system
   L-alanylglycine [extracellular] + ATP [cytoplasm] + H2O [cytoplasm] → ADP [cytoplasm] + L-alanylglycine [cytoplasm] + H+ [cytoplasm] + phosphate [cytoplasm]
   Genes: A3OG_RS0110370 or A3OG_RS0101075 or A3OG_RS0110380 or A3OG_RS0101065 or A3OG_RS0110375 or A3OG_RS0101080 or A3OG_RS0111960 or A3OG_RS0101060 or A3OG_RS0110555 or A3OG_RS0110800

12. L-alanyl-L-histidine transport via ABC system
   L-alanyl-L-histidine [extracellular] + ATP [cytoplasm] + H2O [cytoplasm] → ADP [cytoplasm] + L-alanyl-L-histidine [cytoplasm] + H+ [cytoplasm] + phosphate [cytoplasm]
   Genes: A3OG_RS0110370 or A3OG_RS0101075 or A3OG_RS0110380 or A3OG_RS0101065 or A3OG_RS0110375 or A3OG_RS0101080 or A3OG_RS0110555 or A3OG_RS0110800 or A3OG_RS0111960 or A3OG_RS0101060

13. L-alanyl-L-leucine transport via ABC system
   L-alanyl-L-leucine [extracellular] + ATP [cytoplasm] + H2O [cytoplasm] → ADP [cytoplasm] + L-alanyl-L-leucine [cytoplasm] + H+ [cytoplasm] + phosphate [cytoplasm]
   Genes: A3OG_RS0110370 or A3OG_RS0101075 or A3OG_RS0101065 or A3OG_RS0110380 or A3OG_RS0101080 or A3OG_RS0110375 or A3OG_RS0101060 or A3OG_RS0111960 or A3OG_RS0110800 or A3OG_RS0110555

14. Transport of Alanine via Pat4
   L-alanine [extracellular] ⇌ L-alanine [cytoplasm]
   Genes: 1051661.3.971.peg

15. L-alanyl-L-threonine transport via ABC system
   L-alanyl-L-threonine [extracellular] + ATP [cytoplasm] + H2O [cytoplasm] → ADP [cytoplasm] + L-alanyl-L-threonine [cytoplasm] + H+ [cytoplasm] + phosphate [cytoplasm]
   Genes: A3OG_RS0110370 or A3OG_RS0101075 or A3OG_RS0101065 or A3OG_RS0110380 or A3OG_RS0101080 or A3OG_RS0110375 or A3OG_RS0111960 or A3OG_RS0101060 or A3OG_RS0110555 or A3OG_RS0110800

16. L-alanine transport in via proton symport
   L-alanine [extracellular] + H+ [extracellular] → L-alanine [cytoplasm] + H+ [cytoplasm]

17. arbutin transport via PEP:Pyr PTS
   Arbutin [extracellular] + Phosphoenolpyruvate [cytoplasm] → Arbutin 6-phosphate [cytoplasm] + Pyruvate [cytoplasm]
   Genes: A3OG_RS0111210 and A3OG_RS0111210 and unknown gene and A3OG_RS0111210 and A3OG_RS0102435

18. L-arabinose transport via ABC system, EC 3.6.3.17
   L-arabinose [extracellular] + ATP [cytoplasm] + H2O [cytoplasm] → ADP [cytoplasm] + L-arabinose [cytoplasm] + H+ [cytoplasm] + phosphate [cytoplasm]
   Genes: A3OG_RS0109005 or A3OG_RS0109060

19. L-arginine transport via ABC system, EC 3.6.3.21
   L-arginine [extracellular] + ATP [cytoplasm] + H2O [cytoplasm] → ADP [cytoplasm] + L-arginine [cytoplasm] + H+ [cytoplasm] + phosphate [cytoplasm]
   Genes: 1051661.3.1282_30.peg

20. arsenobetaine transport in via ABC system
   Arsenobetaine [extracellular] + ATP [cytoplasm] + H2O [cytoplasm] → ADP [cytoplasm] + Arsenobetaine [cytoplasm] + H+ [cytoplasm] + phosphate [cytoplasm]
   Genes: A3OG_RS0104710 and unknown gene and A3OG_RS0104715

21. L-asparagine reversible transport via proton symport
   L-asparagine [extracellular] + H+ [extracellular] ⇌ L-asparagine [cytoplasm] + H+ [cytoplasm]

22. L-aspartate reversible transport via proton symport
   L-aspartate [extracellular] + H+ [extracellular] ⇌ L-aspartate [cytoplasm] + H+ [cytoplasm]

23. Biotin transport via ABC system
   ATP [cytoplasm] + Biotin [extracellular] + H2O [cytoplasm] → ADP [cytoplasm] + Biotin [cytoplasm] + H+ [cytoplasm] + phosphate [cytoplasm]

24. butanesulfonate transport via ABC system
   ATP [cytoplasm] + butanesulfonate [extracellular] + H2O [cytoplasm] → ADP [cytoplasm] + butanesulfonate [cytoplasm] + H+ [cytoplasm] + phosphate [cytoplasm]
   Genes: A3OG_RS0107435 and A3OG_RS0107440 and unknown gene

25. Calcium transport via proton antiport, irreversible
   calcium(2+) [extracellular] + H+ [cytoplasm] → calcium(2+) [cytoplasm] + H+ [extracellular]

26. cadmium transport out via ABC system, EC 3.6.3.3, 3.6.3.46
   ATP [cytoplasm] + Cadmium [cytoplasm] + H2O [cytoplasm] → ADP [cytoplasm] + Cadmium [extracellular] + H+ [cytoplasm] + phosphate [cytoplasm]
   Genes: A3OG_RS0112090 or A3OG_RS0102360 or A3OG_RS0110790 or A3OG_RS0109760

27. cadmium transport out via antiport, reversible
   Cadmium [cytoplasm] + H+ [extracellular] + potassium [extracellular] ⇌ Cadmium [extracellular] + H+ [cytoplasm] + potassium [cytoplasm]
   Genes: A3OG_RS0108675

28. potassium transport via uniport reversible (facilitated diffusion)
   potassium [extracellular] ⇌ potassium [cytoplasm]

29. Zinc transport out via antiport
   H+ [extracellular] + potassium [extracellular] + Zinc [cytoplasm] ⇌ H+ [cytoplasm] + potassium [cytoplasm] + Zinc [extracellular]
   Genes: A3OG_RS0108675

30. zinc transport via ABC system, EC 3.6.3.5
   ATP [cytoplasm] + H2O [cytoplasm] + Zinc [extracellular] → ADP [cytoplasm] + H+ [cytoplasm] + phosphate [cytoplasm] + Zinc [cytoplasm]
   Genes: (A3OG_RS0109965 or A3OG_RS0111625) and (A3OG_RS0107120 or A3OG_RS0107090) and A3OG_RS0109960

31. cellobiose transport via PEPPyr PTS
   cellobiose [extracellular] + Phosphoenolpyruvate [cytoplasm] → 6-Phospho-beta-D-glucosyl-(1,4)-D-glucose [cytoplasm] + Pyruvate [cytoplasm]
   Genes: ((A3OG_RS0109175 or A3OG_RS0110280) and (A3OG_RS0105340 or A3OG_RS0109540 or A3OG_RS0110440 or A3OG_RS0110270)) or A3OG_RS0105345 or A3OG_RS0110265 or A3OG_RS0103480

32. L-cysteinylglycine transport via ABC system
   ATP [cytoplasm] + L-cysteinylglycine [extracellular] + H2O [cytoplasm] → ADP [cytoplasm] + L-cysteinylglycine [cytoplasm] + H+ [cytoplasm] + phosphate [cytoplasm]
   Genes: A3OG_RS0101075 or A3OG_RS0110370 or A3OG_RS0110380 or A3OG_RS0101065 or A3OG_RS0101080 or A3OG_RS0110375 or A3OG_RS0111960 or A3OG_RS0101060 or A3OG_RS0110555 or A3OG_RS0110800

33. choline transport via ABC system
   ATP [cytoplasm] + Choline [extracellular] + H2O [cytoplasm] → ADP [cytoplasm] + Choline [cytoplasm] + H+ [cytoplasm] + phosphate [cytoplasm]
   Genes: A3OG_RS0112055 and A3OG_RS0112050 and A3OG_RS0112060 and A3OG_RS0112065

34. Choline ABC transport
   ATP [cytoplasm] + Choline sulfate [extracellular] + H2O [cytoplasm] → ADP [cytoplasm] + Choline sulfate [cytoplasm] + H+ [cytoplasm] + phosphate [cytoplasm]
   Genes: A3OG_RS0112050 and A3OG_RS0112060 and A3OG_RS0112065 and A3OG_RS0112055

35. CO2 Transporter via Diffusion
   CO2 [extracellular] ⇌ CO2 [cytoplasm]

36. cobalt transport in/out via permease (no H+)
   Co2+ [cytoplasm] ⇌ Co2+ [extracellular]
   Genes: A3OG_RS0112910 or A3OG_RS0110035 or A3OG_RS0103735 or A3OG_RS0110190

37. L-carnitine transport via ABC system
   ATP [cytoplasm] + L-Carnitine [extracellular] + H2O [cytoplasm] → ADP [cytoplasm] + L-Carnitine [cytoplasm] + H+ [cytoplasm] + phosphate [cytoplasm]
   Genes: A3OG_RS0112055 and A3OG_RS0112050 and A3OG_RS0112060 and A3OG_RS0112065

38. Crotono-betaine ABC transport
   ATP [cytoplasm] + crotonobetaine [extracellular] + H2O [cytoplasm] → ADP [cytoplasm] + crotonobetaine [cytoplasm] + H+ [cytoplasm] + phosphate [cytoplasm]
   Genes: unknown gene and A3OG_RS0104715 and A3OG_RS0104710

39. L-cysteine reversible transport via proton symport
   L-cysteine [extracellular] + H+ [extracellular] ⇌ L-cysteine [cytoplasm] + H+ [cytoplasm]

40. D-Alanine Transport via Proton Symport
   D-alanine [extracellular] + H+ [extracellular] ⇌ D-alanine [cytoplasm] + H+ [cytoplasm]
   Genes: A3OG_RS0110685 or (A3OG_RS0110685 and unknown gene)

41. Dextrin uptake via ABC transporter
   ATP [cytoplasm] + Dextrin [extracellular] + H2O [cytoplasm] → ADP [cytoplasm] + Dextrin [cytoplasm] + H+ [cytoplasm] + phosphate [cytoplasm]

42. Gemcitabine (2,2-difluorodeoxycytidine) Purine nucleoside ABC transporter
   ATP [cytoplasm] + Gemcitabine [extracellular] + H2O [cytoplasm] → ADP [cytoplasm] + Gemcitabine [cytoplasm] + H+ [cytoplasm] + phosphate [cytoplasm]

43. 2,2-Difluorodeoxyuridine export
   2,2-Difluorodeoxyuridine [cytoplasm] → 2,2-Difluorodeoxyuridine [extracellular]

44. Deoxyribose transport via ABC system
   ATP [cytoplasm] + 2-deoxy-D-ribose [extracellular] + H2O [cytoplasm] → ADP [cytoplasm] + 2-deoxy-D-ribose [cytoplasm] + H+ [cytoplasm] + phosphate [cytoplasm]
   Genes: A3OG_RS0106525 and A3OG_RS0106510 and A3OG_RS0106520 and A3OG_RS0106515

45. d_Serine transport via proton symport
   H+ [extracellular] + D-serine [extracellular] ⇌ H+ [cytoplasm] + D-serine [cytoplasm]
   Genes: A3OG_RS0110685

46. D-Lactate Transport via Proton Symport
   H+ [extracellular] + D-lactate [extracellular] ⇌ H+ [cytoplasm] + D-lactate [cytoplasm]

47. ethanesulfonate transport via ABC system
   ATP [cytoplasm] + ethanesulfonate [extracellular] + H2O [cytoplasm] → ADP [cytoplasm] + ethanesulfonate [cytoplasm] + H+ [cytoplasm] + phosphate [cytoplasm]
   Genes: A3OG_RS0107435 and A3OG_RS0107440 and unknown gene

48. ethanol reversible transport via proton symport
   Ethanol [extracellular] + H+ [extracellular] ⇌ Ethanol [cytoplasm] + H+ [cytoplasm]

49. iron (II) transport via ABC system
   ATP [cytoplasm] + Fe2+ [extracellular] + H2O [cytoplasm] → ADP [cytoplasm] + Fe2+ [cytoplasm] + H+ [cytoplasm] + phosphate [cytoplasm]
   Genes: A3OG_RS0109650 or WP_003601928.1

50. iron (III) transport via ABC system, EC 3.6.3.30
   ATP [cytoplasm] + Fe3+ [extracellular] + H2O [cytoplasm] → ADP [cytoplasm] + Fe3+ [cytoplasm] + H+ [cytoplasm] + phosphate [cytoplasm]

51. formate transport via diffusion
   Formate [extracellular] ⇌ Formate [cytoplasm]

52. D-fructose transport via PEP:Pyr PTS
   D-Fructose [extracellular] + Phosphoenolpyruvate [cytoplasm] → D-Fructose 1-phosphate [cytoplasm] + Pyruvate [cytoplasm]
   Genes: A3OG_RS0100170 and unknown gene and A3OG_RS0102435 and A3OG_RS0100170 and A3OG_RS0100170

53. Transport of D-Fructose via Uniport
   D-Fructose [extracellular] ⇌ D-Fructose [cytoplasm]

54. Galactitol transport via PEP:Pyr PTS
   galactitol [extracellular] + Phosphoenolpyruvate [cytoplasm] → Galactitol 1-phosphate [cytoplasm] + Pyruvate [cytoplasm]
   Genes: A3OG_RS0102435 and A3OG_RS0112290 and (A3OG_RS0113045 or A3OG_RS0112295) and (A3OG_RS0112285 or A3OG_RS0113035) and unknown gene

55. Galactose Transport (Uniport)
   D-Galactose [extracellular] ⇌ D-Galactose [cytoplasm]

56. D-glucosamine transport via PEP:Pyr PTS
   D-Glucosamine [extracellular] + Phosphoenolpyruvate [cytoplasm] → D-Glucosamine 6-phosphate [cytoplasm] + Pyruvate [cytoplasm]
   Genes: unknown gene and A3OG_RS0102435

57. gbbtn[c] ABC transport
   ATP [cytoplasm] + gamma-butyrobetaine [extracellular] + H2O [cytoplasm] → ADP [cytoplasm] + gamma-butyrobetaine [cytoplasm] + H+ [cytoplasm] + phosphate [cytoplasm]
   Genes: A3OG_RS0104710 and unknown gene and A3OG_RS0104715

58. D-gluconate transport via proton symport, reversible
   D-gluconate [extracellular] + H+ [extracellular] ⇌ D-gluconate [cytoplasm] + H+ [cytoplasm]
   Genes: A3OG_RS0108315

59. D-glucose transport via ABC system, EC 3.6.3.17
   ATP [cytoplasm] + D-glucose [extracellular] + H2O [cytoplasm] → ADP [cytoplasm] + D-glucose [cytoplasm] + H+ [cytoplasm] + phosphate [cytoplasm]
   Genes: A3OG_RS0109060 or A3OG_RS0109005

60. D-glucose transport via PEP:Pyr PTS
   D-glucose [extracellular] + Phosphoenolpyruvate [cytoplasm] → D-Glucose 6-phosphate [cytoplasm] + Pyruvate [cytoplasm]
   Genes: unknown genes and A3OG_RS0102435

61. L-glutamine transport via ABC system, EC 3.6.3.21
   ATP [cytoplasm] + L-glutamine [extracellular] + H2O [cytoplasm] → ADP [cytoplasm] + L-glutamine [cytoplasm] + H+ [cytoplasm] + phosphate [cytoplasm]
   Genes: 1051661.3.1928_25.peg or 1051661.3.2717_24.peg

62. L-glutamate transport via proton symport, reversible
   L-glutamate [extracellular] + H+ [extracellular] ⇌ L-glutamate [cytoplasm] + H+ [cytoplasm]

63. Glycyl-L-asparagine transport via ABC system
   ATP [cytoplasm] + Glycyl-L-asparagine [extracellular] + H2O [cytoplasm] → ADP [cytoplasm] + Glycyl-L-asparagine [cytoplasm] + H+ [cytoplasm] + phosphate [cytoplasm]
   Genes: A3OG_RS0101075 or A3OG_RS0110370 or A3OG_RS0101065 or A3OG_RS0110380 or A3OG_RS0110375 or A3OG_RS0101080 or A3OG_RS0111960 or A3OG_RS0101060 or A3OG_RS0110555 or A3OG_RS0110800

64. Glycyl-L-aspartate transport via ABC system
   ATP [cytoplasm] + Glycyl-L-aspartate [extracellular] + H2O [cytoplasm] → ADP [cytoplasm] + Glycyl-L-aspartate [cytoplasm] + H+ [cytoplasm] + phosphate [cytoplasm]
   Genes: A3OG_RS0101075 or A3OG_RS0110370 or A3OG_RS0110380 or A3OG_RS0101065 or A3OG_RS0101080 or A3OG_RS0110375 or A3OG_RS0110555 or A3OG_RS0110800 or A3OG_RS0111960 or A3OG_RS0101060

65. Glycine betaine transport via ABC system
   ATP [cytoplasm] + glycine betaine [extracellular] + H2O [cytoplasm] → ADP [cytoplasm] + glycine betaine [cytoplasm] + H+ [cytoplasm] + phosphate [cytoplasm]
   Genes: (A3OG_RS0104710 and A3OG_RS0104715 and unknown gene) or A3OG_RS0105545 or A3OG_RS0105550 or A3OG_RS0104715

66. sn-Glycerol 3-phosphate transport via ABC system, EC 3.6.3.20
   ATP [cytoplasm] + Glycerol 3-phosphate [extracellular] + H2O [cytoplasm] → ADP [cytoplasm] + Glycerol 3-phosphate [cytoplasm] + H+ [cytoplasm] + phosphate [cytoplasm]
   Genes: A3OG_RS0111420 or A3OG_RS0109020 or A3OG_RS0105240

67. Gly-Cys ABC transporter
   ATP [cytoplasm] + Gly-Cys [extracellular] + H2O [cytoplasm] → ADP [cytoplasm] + Gly-Cys [cytoplasm] + H+ [cytoplasm] + phosphate [cytoplasm]
   Genes: A3OG_RS0110370 or A3OG_RS0101075 or A3OG_RS0110380 or A3OG_RS0101065 or A3OG_RS0101080 or A3OG_RS0110375 or A3OG_RS0110800 or A3OG_RS0110555 or A3OG_RS0101060 or A3OG_RS0111960

68. Glycerol Transport via Channel
   Glycerol [cytoplasm] ⇌ Glycerol [extracellular]
   Genes: A3OG_RS0104040 or A3OG_RS0109345

69. Glycyl-L-glutamine transport via ABC system
   ATP [cytoplasm] + Glycyl-L-glutamine [extracellular] + H2O [cytoplasm] → ADP [cytoplasm] + Glycyl-L-glutamine [cytoplasm] + H+ [cytoplasm] + phosphate [cytoplasm]
   Genes: A3OG_RS0110370 or A3OG_RS0101075 or A3OG_RS0101065 or A3OG_RS0110380 or A3OG_RS0110375 or A3OG_RS0101080 or A3OG_RS0101060 or A3OG_RS0111960 or A3OG_RS0110800 or A3OG_RS0110555

70. Glycyl-L-glutamate transport via ABC system
   ATP [cytoplasm] + Glycyl-L-glutamate [extracellular] + H2O [cytoplasm] → ADP [cytoplasm] + Glycyl-L-glutamate [cytoplasm] + H+ [cytoplasm] + phosphate [cytoplasm]
   Genes: A3OG_RS0101075 or A3OG_RS0110370 or A3OG_RS0110380 or A3OG_RS0101065 or A3OG_RS0110375 or A3OG_RS0101080 or A3OG_RS0101060 or A3OG_RS0111960 or A3OG_RS0110800 or A3OG_RS0110555

71. Transport of Glycylleucine by the Apical Pept1 Amino Acid Transporters
   Glycylleucine [extracellular] + H+ [extracellular] → Glycylleucine [cytoplasm] + H+ [cytoplasm]
   Genes: A3OG_RS0101075 or A3OG_RS0110370 or A3OG_RS0101065 or A3OG_RS0110380 or A3OG_RS0101080 or A3OG_RS0110375 or A3OG_RS0110800 or A3OG_RS0110555 or A3OG_RS0101060 or A3OG_RS0111960

72. Glycyl-L-methionine transport via ABC system
   ATP [cytoplasm] + Glycyl-L-methionine [extracellular] + H2O [cytoplasm] → ADP [cytoplasm] + Glycyl-L-methionine [cytoplasm] + H+ [cytoplasm] + phosphate [cytoplasm]
   Genes: A3OG_RS0101075 or A3OG_RS0110370 or A3OG_RS0110380 or A3OG_RS0101065 or A3OG_RS0110375 or A3OG_RS0101080 or A3OG_RS0111960 or A3OG_RS0101060 or A3OG_RS0110555 or A3OG_RS0110800

73. Glycyl-L-phenylalanine transport via ABC system
   ATP [cytoplasm] + Glycylphenylalanine [extracellular] + H2O [cytoplasm] → ADP [cytoplasm] + Glycylphenylalanine [cytoplasm] + H+ [cytoplasm] + phosphate [cytoplasm]
   Genes: A3OG_RS0110370 or A3OG_RS0101075 or A3OG_RS0101065 or A3OG_RS0110380 or A3OG_RS0101080 or A3OG_RS0110375 or A3OG_RS0110555 or A3OG_RS0110800 or A3OG_RS0111960 or A3OG_RS0101060

74. Glycyl-L-proline transport via ABC system
   ATP [cytoplasm] + Glycylproline [extracellular] + H2O [cytoplasm] → ADP [cytoplasm] + Glycylproline [cytoplasm] + H+ [cytoplasm] + phosphate [cytoplasm]
   Genes: A3OG_RS0101075 or A3OG_RS0110370 or A3OG_RS0110380 or A3OG_RS0101065 or A3OG_RS0110375 or A3OG_RS0101080 or A3OG_RS0101060 or A3OG_RS0111960 or A3OG_RS0110800 or A3OG_RS0110555

75. Glycyl-L-tyrosine transport via ABC system
   ATP [cytoplasm] + Glycyl-L-tyrosine [extracellular] + H2O [cytoplasm] → ADP [cytoplasm] + Glycyl-L-tyrosine [cytoplasm] + H+ [cytoplasm] + phosphate [cytoplasm]
   Genes: A3OG_RS0110370 or A3OG_RS0101075 or A3OG_RS0110380 or A3OG_RS0101065 or A3OG_RS0110375 or A3OG_RS0101080 or A3OG_RS0101060 or A3OG_RS0111960 or A3OG_RS0110800 or A3OG_RS0110555

76. Glycine Reversible Transport via Proton Symport
   Glycine [extracellular] + H+ [extracellular] ⇌ Glycine [cytoplasm] + H+ [cytoplasm]
   Genes: 1051661.3.971_7.peg

77. H2O Transport via Diffusion
   H2O [extracellular] ⇌ H2O [cytoplasm]

78. Heme transport via ABC system, EC 3.6.3.41
   ATP [cytoplasm] + H2O [cytoplasm] + Protoheme [extracellular] → ADP [cytoplasm] + H+ [cytoplasm] + Protoheme [cytoplasm] + phosphate [cytoplasm]

79. hexanesulfonate transport via ABC system
   ATP [cytoplasm] + H2O [cytoplasm] + hexanesulfonate [extracellular] → ADP [cytoplasm] + H+ [cytoplasm] + hexanesulfonate [cytoplasm] + phosphate [cytoplasm]
   Genes: A3OG_RS0107435 and A3OG_RS0107440 and unknown gene

80. Mercury (Hg+2) ABC transporter
   ATP [cytoplasm] + H2O [cytoplasm] + Hg2+ [cytoplasm] → ADP [cytoplasm] + H+ [cytoplasm] + Hg2+ [extracellular] + phosphate [cytoplasm]
   Genes: A3OG_RS0109760 or A3OG_RS0112090 or A3OG_RS0102360 or A3OG_RS0110790

81. Transport of L-Histidine by Y+ Transporter
   L-histidine [cytoplasm] ⇌ L-histidine [extracellular]
   Genes: 1051661.3.548_16.peg

Subsystem: Transport, extracellular